Arginine and proline metabolism in Escherichia coli P0302293 2
Subsystem of AGORA2 Escherichia coli P0302293 2, a genome-scale metabolic model of Escherichia coli P0302293 2, version 2.01. It holds 35 reactions and 29 genes.

1. 5-deoxyadenosine nuclosidase (5DOAN)
   5-Deoxyadenosine + H2O -> 5-deoxyribose + Adenine  (cytosol)

2. Trans-aconitate methyltransferase (ACONMT), EC 2.1.1.144
   trans-Aconitate + S-Adenosyl-L-methionine -> E-3-carboxy-2-pentenedioate 6-methyl ester + S-Adenosyl-L-homocysteine  (cytosol)
   Genes: ECP03022932_RS15645
   MetaNetX MNXR441

3. acetylornithine transaminase (ACOTA), EC 2.6.1.11
   N(2)-acetyl-L-ornithine + 2-Oxoglutarate <-> 2-acetamido-5-oxopentanoate + L-glutamate  (cytosol)
   Genes: 1116073.3.4447_7.peg
   MetaNetX MNXR30610

4. glutamate 5-kinase (GLU5K), EC 2.7.2.11
   ATP + L-glutamate -> ADP + L-Glutamate 5-phosphate  (cytosol)
   Genes: 1116073.3.271.peg
   MetaNetX MNXR32778

5. Glutamate-5-semialdehyde dehydrogenase, reversible (G5SDr), EC 1.2.1.41
   L-Glutamate 5-phosphate + H+ + NADPH <-> L-Glutamate 5-semialdehyde + NADP+ + phosphate  (cytosol)
   Genes: 1116073.3.272.peg
   MetaNetX MNXR2454

6. ornithine transacetylase (ORNTAC), EC 2.3.1.35
   N(2)-acetyl-L-ornithine + L-glutamate <-> N-acetyl-L-glutamate(2-) + Ornithine  (cytosol)
   Genes: 1116073.3.4446.peg
   MetaNetX MNXR32051

7. acetylglutamate kinase (ACGK), EC 2.7.2.8
   N-acetyl-L-glutamate(2-) + ATP -> N-acetyl-L-gamma-glutamyl phosphate(3-) + ADP  (cytosol)
   Genes: ECP03022932_RS03100
   MetaNetX MNXR382

8. Adenosylmethionine Decarboxylase (ADMDC), EC 4.1.1.50
   S-Adenosyl-L-methionine + H+ -> S-Adenosylmethioninamine + CO2  (cytosol)
   Genes: ECP03022932_RS23315
   Rhea 15984; KEGG R00178; MetaNetX MNXR95455

9. allophanate hydrolase (ALPHNH), EC 3.5.1.54
   Allophanate + H2O + 3 H+ -> 2 CO2 + 2 Ammonium  (cytosol)
   Genes: ECP03022932_RS20375 and ECP03022932_RS20380
   MetaNetX MNXR81667

10. amidase (AMID), EC 3.5.1.4
   4-Guanidinobutanamide + H2O -> 4-Guanidinobutanoate + Ammonium  (cytosol)
   Genes: ECP03022932_RS22685
   MetaNetX MNXR81677

11. amidase (AMID2), EC 3.5.1.4
   H2O + 2-Phenylacetamide -> Ammonium + phenylacetate  (cytosol)
   Genes: ECP03022932_RS22685
   MetaNetX MNXR81678

12. amidase (AMID4), EC 3.5.1.4
   Acetamide + H2O -> Acetate + Ammonium  (cytosol)
   Genes: ECP03022932_RS22685
   MetaNetX MNXR81680

13. amidase (AMID5), EC 3.5.1.4
   Acrylamide + H2O -> acrylate + Ammonium  (cytosol)
   Genes: ECP03022932_RS22685
   MetaNetX MNXR81681

14. arginine decarboxylase (ARGDC), EC 4.1.1.19
   L-arginine + H+ -> agmatinium(2+) + CO2  (cytosol)
   Genes: ECP03022932_RS02335 or ECP03022932_RS08870
   MetaNetX MNXR778

15. agmatinase (AGMT), EC 3.5.3.11
   agmatinium(2+) + H2O -> Putrescine + Urea  (cytosol)
   Genes: ECP03022932_RS08880
   MetaNetX MNXR558

16. Putrescine Transaminase (PTRCTA), EC 2.6.1.29
   2-Oxoglutarate + Putrescine -> 4-Aminobutanal + L-glutamate  (cytosol)
   Genes: ECP03022932_RS07670
   MetaNetX MNXR32288

17. Arginine succinyltransferase (AST), EC 2.3.1.109
   L-arginine + Succinyl-CoA -> CoA + H+ + N2-Succinyl-L-arginine  (cytosol)
   Genes: ECP03022932_RS14660
   MetaNetX MNXR879

18. Succinylarginine dihydrolase (SADH), EC 2.6.1.69
   2 H2O + 2 H+ + N2-Succinyl-L-arginine -> CO2 + 2 Ammonium + N2-Succinyl-L-ornithine  (cytosol)
   Genes: ECP03022932_RS14670
   MetaNetX MNXR84149

19. Succinylornithine transaminase (SOTA), EC 2.6.1.81
   2-Oxoglutarate + N2-Succinyl-L-ornithine -> L-glutamate + N2-Succinyl-L-glutamate 5-semialdehyde  (cytosol)
   Genes: ECP03022932_RS14655
   MetaNetX MNXR32423

20. Succinylglutamic semialdehyde dehydrogenase (SGSAD), EC 1.2.1.71
   H2O + NAD+ + N2-Succinyl-L-glutamate 5-semialdehyde -> 2 H+ + NADH + N2-Succinyl-L-glutamate  (cytosol)
   Genes: ECP03022932_RS14665
   MetaNetX MNXR4831

21. Succinylglutamate desuccinylase (SGDS), EC 3.5.1.96
   H2O + N2-Succinyl-L-glutamate -> L-glutamate + Succinate  (cytosol)
   Genes: ECP03022932_RS14675
   MetaNetX MNXR32394

22. Carbamate kinase (CBMK)
   ATP + CO2 + Ammonium -> ADP + Carbamoyl phosphate + 2 H+  (cytosol)
   Genes: ECP03022932_RS22135 or ECP03022932_RS21180

23. L-Erythro-4-Hydroxyglutamate:2-Oxoglutarate Aminotransferase (EHGLAT), EC 2.6.1.1
   2-Oxoglutarate + erythro-4-hydroxy-L-glutamate(1-) -> 4-hydroxy-2-oxoglutarate(2-) + L-glutamate  (cytosol)
   Genes: ECP03022932_RS19045
   MetaNetX MNXR33771

24. 2-dehydro-3-deoxy-phosphogluconate aldolase (DDPGA), EC 4.1.2.14
   4-hydroxy-2-oxoglutarate(2-) <-> glyoxylate + Pyruvate  (cytosol)
   Genes: ECP03022932_RS14180 and ECP03022932_RS14180
   MetaNetX MNXR1487

25. gamma-glutamyl-gamma aminobutyric acid dehydrogenase (GGGABADr), EC 1.2.1.-
   gamma-glutamyl-gamma-butyraldehyde + H2O + NADP+ <-> gamma-glutamyl-gamma aminobutyric acid + 2 H+ + NADPH  (cytosol)
   Genes: ECP03022932_RS17110
   MetaNetX MNXR2598

26. Gamma-glutamyl-gamma aminobutyric acid dehydrogenase, NAD (GGGABARr), EC 1.2.1.-
   gamma-glutamyl-gamma-butyraldehyde + H2O + NAD+ <-> gamma-glutamyl-gamma aminobutyric acid + 2 H+ + NADH  (cytosol)
   Genes: ECP03022932_RS17110
   MetaNetX MNXR85589

27. methylthioadenosine nucleosidase (MTAN), EC 3.2.2.16
   5-Methylthioadenosine + H2O -> 5-Methylthio-D-ribose + Adenine  (cytosol)
   Genes: ECP03022932_RS23120 and ECP03022932_RS23120
   MetaNetX MNXR3638

28. L-ProlineNADP+ 5-oxidoreductase (P5CRyr), EC 1.5.1.2
   NADP+ + L-proline <-> 1-Pyrroline-5-carboxylate + 2 H+ + NADPH  (cytosol)
   Genes: ECP03022932_RS21830
   MetaNetX MNXR7299

29. L-ProlineNAD+ 5-Oxidoreductase (PRO1x), EC 1.5.1.2, 1.5.99.8
   NAD+ + L-proline -> 1-Pyrroline-5-carboxylate + 2 H+ + NADH  (cytosol)
   Genes: ECP03022932_RS21830
   Rhea 14108; KEGG R01248; MetaNetX MNXR102303

30. Proline Dehydrogenase (PROD2), EC 1.5.-.-, 1.5.99.8
   FAD + L-proline -> 1-Pyrroline-5-carboxylate + FADH2 + H+  (cytosol)
   Genes: ECP03022932_RS18615
   KEGG R10507; MetaNetX MNXR103187

31. Proline dehydrogenase (trans-4-Hydroxy-L-proline) (PROD3), EC 1.5.99.8
   trans-4-hydroxy-L-proline + FAD <-> L-1-Pyrroline-3-hydroxy-5-carboxylate + FADH2 + H+  (cytosol)
   Genes: ECP03022932_RS18615
   MetaNetX MNXR85051

32. Glutathionylspermidine amidase (GSPMDA), EC 3.5.1.78
   Glutathionylspermidine + H2O -> Reduced glutathione + Spermidine  (cytosol)
   Genes: ECP03022932_RS08545
   MetaNetX MNXR2822

33. Glutathionylspermidine synthetase (GSPMDS), EC 6.3.1.8
   ATP + Reduced glutathione + Spermidine -> ADP + Glutathionylspermidine + H+ + phosphate  (cytosol)
   Genes: ECP03022932_RS08545
   MetaNetX MNXR2823

34. Spermidine acetyltransferase (SPMDAT1), EC 2.3.1.57
   Acetyl-CoA + Spermidine -> N(1)-acetylspermidinium(2+) + CoA + H+  (cytosol)
   Genes: ECP03022932_RS15470
   MetaNetX MNXR104491

35. Spermidine acetyltransferase (N8) (SPMDAT2), EC 2.3.1.57, 2.6.1.29
   Acetyl-CoA + Spermidine -> CoA + H+ + N(8)-acetylspermidinium(2+)  (cytosol)
   Genes: ECP03022932_RS15470
   MetaNetX MNXR104492

Genes: ECP03022932_RS03100, ECP03022932_RS15645, 1116073.3.4447_7.peg, ECP03022932_RS23315, ECP03022932_RS08880, ECP03022932_RS20375, ECP03022932_RS20380, ECP03022932_RS22685, ECP03022932_RS02335, ECP03022932_RS08870, ECP03022932_RS14660, ECP03022932_RS22135, ECP03022932_RS21180, ECP03022932_RS14180, ECP03022932_RS19045, 1116073.3.272.peg, ECP03022932_RS17110, 1116073.3.271.peg, ECP03022932_RS08545, ECP03022932_RS23120, 1116073.3.4446.peg, ECP03022932_RS21830, ECP03022932_RS18615, ECP03022932_RS07670, ECP03022932_RS14670, ECP03022932_RS14675, ECP03022932_RS14665, ECP03022932_RS14655, ECP03022932_RS15470